A KEGG organism pathway
Organism: Methylomonas koyamae (Prokaryotes > Bacteria > other Gammaproteobacteria > Methylomonas) (part 1 of 2)
The steps and any description are KEGG's general ones. This genome's genes are matched to them by orthology.

Reaction sequence 1
(1) beta-D-Glucose 6-phosphate <=> D-Glucono-1,5-lactone 6-phosphate. beta-D-Glucose 6-phosphate + NADP+ <=> D-Glucono-1,5-lactone 6-phosphate + NADPH + H+ (R02736, EC 1.1.1.363, 1.1.1.49). Catalysed by glucose-6-phosphate 1-dehydrogenase: MKLM6_2894, MKLM6_3579. Alternatively: beta-D-Glucose 6-phosphate + NAD+ <=> D-Glucono-1,5-lactone 6-phosphate + NADH + H+ (R10907, EC 1.1.1.363). Catalysed by glucose-6-phosphate 1-dehydrogenase: MKLM6_2894, MKLM6_3579.
(2) D-Glucono-1,5-lactone 6-phosphate <=> 6-Phospho-D-gluconate. D-Glucono-1,5-lactone 6-phosphate + H2O <=> 6-Phospho-D-gluconate (R02035, EC 3.1.1.31). Catalysed by 6-phosphogluconolactonase: MKLM6_2895.
(3) 6-Phospho-D-gluconate <=> D-Ribulose 5-phosphate. 6-Phospho-D-gluconate + NADP+ <=> D-Ribulose 5-phosphate + CO2 + NADPH + H+ (R01528, EC 1.1.1.44). Catalysed by 6-phosphogluconate dehydrogenase: MKLM6_2897. Alternatively: 6-Phospho-D-gluconate + NAD+ <=> D-Ribulose 5-phosphate + CO2 + NADH + H+ (R10221, EC 1.1.1.343). Catalysed by 6-phosphogluconate dehydrogenase: MKLM6_2897.
(4) D-Ribulose 5-phosphate <=> D-Xylulose 5-phosphate (R01529, EC 5.1.3.1). Catalysed by ribulose-phosphate 3-epimerase: MKLM6_2908.
(5) From the product of step 3: D-Ribulose 5-phosphate <=> D-Ribose 5-phosphate. D-Ribose 5-phosphate <=> D-Ribulose 5-phosphate (R01056, EC 5.3.1.6). Catalysed by ribose 5-phosphate isomerase A: MKLM6_0944.
(6) D-Ribose 5-phosphate + D-Xylulose 5-phosphate <=> Sedoheptulose 7-phosphate + D-Glyceraldehyde 3-phosphate. Sedoheptulose 7-phosphate + D-Glyceraldehyde 3-phosphate <=> D-Ribose 5-phosphate + D-Xylulose 5-phosphate (R01641, EC 2.2.1.1). Catalysed by transketolase: MKLM6_0538, MKLM6_0591.
(7) Sedoheptulose 7-phosphate + D-Glyceraldehyde 3-phosphate <=> D-Erythrose 4-phosphate + D-Fructose 6-phosphate (R08575, EC 2.2.1.2). Catalysed by transaldolase: MKLM6_0540.
(8) D-Erythrose 4-phosphate + D-Xylulose 5-phosphate <=> D-Fructose 6-phosphate + D-Glyceraldehyde 3-phosphate. D-Fructose 6-phosphate + D-Glyceraldehyde 3-phosphate <=> D-Erythrose 4-phosphate + D-Xylulose 5-phosphate (R01067, EC 2.2.1.1). Catalysed by transketolase: MKLM6_0538, MKLM6_0591.
(9) D-Fructose 6-phosphate <=> alpha-D-Glucose 6-phosphate. alpha-D-Glucose 6-phosphate <=> D-Fructose 6-phosphate (R13199, EC 5.3.1.9). Catalysed by glucose-6-phosphate isomerase: MKLM6_3868.
(10) alpha-D-Glucose 6-phosphate <=> beta-D-Glucose 6-phosphate (R02739, EC 5.3.1.9). Catalysed by glucose-6-phosphate isomerase: MKLM6_3868.

Reaction sequence 2
(1) beta-D-Glucose 6-phosphate <=> D-Glucono-1,5-lactone 6-phosphate. Reaction R02736 (MKLM6_2894, MKLM6_3579), as in step 1 of reaction sequence 1.
(2) D-Glucono-1,5-lactone 6-phosphate <=> 6-Phospho-D-gluconate. Reaction R02035 (MKLM6_2895), as in step 2 of reaction sequence 1.
(3) 6-Phospho-D-gluconate <=> 2-Dehydro-3-deoxy-6-phospho-D-gluconate. 6-Phospho-D-gluconate <=> 2-Dehydro-3-deoxy-6-phospho-D-gluconate + H2O (R02036, EC 4.2.1.12). Catalysed by phosphogluconate dehydratase: MKLM6_2896.
(4) 2-Dehydro-3-deoxy-6-phospho-D-gluconate <=> D-Glyceraldehyde 3-phosphate + Pyruvate (R05605, EC 4.1.2.14). Catalysed by 2-dehydro-3-deoxyphosphogluconate aldolase / (4S)-4-hydroxy-2-oxoglutarate aldolase: MKLM6_2898.

Reaction sequence 3
(1) Sulfate <=> Adenylyl sulfate. ATP + Sulfate <=> Diphosphate + Adenylyl sulfate (R00529, EC 2.7.7.4). Catalysed by sulfate adenylyltransferase subunit 1: MKLM6_3598, MKLM6_3780; sulfate adenylyltransferase subunit 2: MKLM6_3594.
(2) Adenylyl sulfate <=> 3'-Phosphoadenylyl sulfate. ATP + Adenylyl sulfate <=> ADP + 3'-Phosphoadenylyl sulfate (R00509, EC 2.7.1.25). Catalysed by adenylylsulfate kinase: MKLM6_3015.
(3) 3'-Phosphoadenylyl sulfate <=> Sulfite. Thioredoxin + 3'-Phosphoadenylyl sulfate <=> Thioredoxin disulfide + Sulfite + Adenosine 3',5'-bisphosphate (R02021, EC 1.8.4.8). Catalysed by phosphoadenosine phosphosulfate reductase: MKLM6_3079.
(4) Sulfite <=> Hydrogen sulfide. Hydrogen sulfide + 3 NADP+ + 3 H2O <=> Sulfite + 3 NADPH + 3 H+ (R00858, EC 1.8.1.2). Catalysed by sulfite reductase (NADPH) flavoprotein alpha-component: MKLM6_2612; sulfite reductase (NADPH) hemoprotein beta-component: MKLM6_4012.

Reaction sequence 4
(1) D-Fructose 6-phosphate <=> D-arabino-Hex-3-ulose 6-phosphate. D-arabino-Hex-3-ulose 6-phosphate <=> D-Fructose 6-phosphate (R05339, EC 5.3.1.27). Catalysed by 6-phospho-3-hexuloisomerase: MKLM6_0537.
(2) D-arabino-Hex-3-ulose 6-phosphate <=> D-Ribulose 5-phosphate. D-Ribulose 5-phosphate + Formaldehyde <=> D-arabino-Hex-3-ulose 6-phosphate (R05338, EC 4.1.2.43). Catalysed by 3-hexulose-6-phosphate synthase: MKLM6_0536, MKLM6_0590.
(3) D-Ribulose 5-phosphate <=> D-Ribose 5-phosphate. Reaction R01056 (MKLM6_0944), as in step 5 of reaction sequence 1.

Reaction sequence 5
(1) Acetyl-CoA <=> Acetyl phosphate. Acetyl-CoA + Orthophosphate <=> CoA + Acetyl phosphate (R00230, EC 2.3.1.8). Catalysed by phosphate acetyltransferase: MKLM6_1134.
(2) Acetyl phosphate <=> Acetate. ATP + Acetate <=> ADP + Acetyl phosphate (R00315, EC 2.7.2.1). Catalysed by acetate kinase: MKLM6_1132.

Reaction sequence 6
(1) Methane <=> Methanol. Methane + Hydroquinone + Oxygen <=> Methanol + Quinone + H2O (R09518, EC 1.14.18.3). Catalysed by methane monooxygenase subunit A: MKLM6_3758, MKLM6_3997; methane/ammonia monooxygenase subunit B: MKLM6_3759, MKLM6_3996; methane/ammonia monooxygenase subunit C: MKLM6_3760, MKLM6_3998.
(2) Methanol <=> Formaldehyde. Methanol + 2 Ferricytochrome cL <=> Formaldehyde + 2 Ferrocytochrome cL + 2 H+ (R01146, EC 1.1.2.10, 1.1.2.7). Catalysed by methanol dehydrogenase (cytochrome c) subunit 1: MKLM6_3210; methanol dehydrogenase (cytochrome c) subunit 2: MKLM6_3207; lanthanide-dependent methanol dehydrogenase: MKLM6_0794.

Reaction sequence 7
(1) Phosphoenolpyruvate + CO2 <=> Oxaloacetate. Orthophosphate + Oxaloacetate <=> H2O + Phosphoenolpyruvate + CO2 (R00345, EC 4.1.1.31). Catalysed by phosphoenolpyruvate carboxylase: MKLM6_2542.
(2) Oxaloacetate <=> (S)-Malate. (S)-Malate + NAD+ <=> Oxaloacetate + NADH + H+ (R00342, EC 1.1.1.37). Catalysed by malate dehydrogenase: MKLM6_1851.

Reaction sequence 8 (genes listed for only part of it)
(1) Acetyl-CoA <=> Pyruvate. 2 Reduced ferredoxin + Acetyl-CoA + CO2 + 2 H+ <=> 2 Oxidized ferredoxin + Pyruvate + CoA (R01196, EC 1.2.7.1). Catalysed by pyruvate-ferredoxin/flavodoxin oxidoreductase: MKLM6_3175. Alternatively: Pyruvate + CoA + Oxidized flavodoxin <=> Acetyl-CoA + CO2 + Reduced flavodoxin (R10866, EC 1.2.8.1). Catalysed by pyruvate-ferredoxin/flavodoxin oxidoreductase: MKLM6_3175.
(2) Pyruvate <=> Phosphoenolpyruvate. ATP + Pyruvate + H2O <=> AMP + Phosphoenolpyruvate + Orthophosphate (R00199, EC 2.7.9.2). Catalysed by pyruvate, water dikinase: MKLM6_2697. Alternatively: ATP + Pyruvate + Orthophosphate <=> AMP + Phosphoenolpyruvate + Diphosphate (R00206, EC 2.7.9.1). Catalysed by pyruvate, orthophosphate dikinase: MKLM6_2522.
(3) Phosphoenolpyruvate <=> Oxaloacetate. Reaction R00345 (MKLM6_2542), as in step 1 of reaction sequence 7.
(4) Oxaloacetate <=> (S)-Malate. Reaction R00342 (MKLM6_1851), as in step 2 of reaction sequence 7.
(5) (S)-Malate <=> Fumarate. (S)-Malate <=> Fumarate + H2O (R01082, EC 4.2.1.2). Catalysed by fumarate hydratase, class I: MKLM6_0402.
(6) Fumarate <=> Succinate. Quinone + Succinate <=> Hydroquinone + Fumarate (R02164, EC 1.3.5.1). Catalysed by succinate dehydrogenase flavoprotein subunit: MKLM6_1985; succinate dehydrogenase iron-sulfur subunit: MKLM6_1986; succinate dehydrogenase cytochrome b subunit: MKLM6_1983; succinate dehydrogenase membrane anchor subunit: MKLM6_1984.
(7) Succinate <=> Succinyl-CoA. ATP + Succinate + CoA <=> ADP + Orthophosphate + Succinyl-CoA (R00405, EC 6.2.1.5). Catalysed by succinyl-CoA synthetase alpha subunit: MKLM6_3657; succinyl-CoA synthetase beta subunit: MKLM6_3656.
(8) Succinyl-CoA <=> 2-Oxoglutarate. Reaction R01197. No gene is listed for this step.
(9) 2-Oxoglutarate <=> Isocitrate. Isocitrate + NADP+ <=> 2-Oxoglutarate + CO2 + NADPH + H+ (R00267, EC 1.1.1.42). Catalysed by isocitrate dehydrogenase: MKLM6_4066.
(10) Isocitrate <=> cis-Aconitate. Isocitrate <=> cis-Aconitate + H2O (R01900, EC 4.2.1.3). Catalysed by aconitate hydratase 2 / 2-methylisocitrate dehydratase: MKLM6_2354.
(11) cis-Aconitate <=> Citrate. Citrate <=> cis-Aconitate + H2O (R01325, EC 4.2.1.3). Catalysed by aconitate hydratase 2 / 2-methylisocitrate dehydratase: MKLM6_2354.
(12) Citrate <=> (3S)-Citryl-CoA. Reaction R01322. No gene is listed for this step.
(13) (3S)-Citryl-CoA <=> Oxaloacetate + Acetyl-CoA. Reaction R00354. No gene is listed for this step.

Reaction sequence 9 (genes listed for only part of it)
(1) CO2 + D-Ribulose 1,5-bisphosphate <=> 3-Phospho-D-glycerate. Reaction R00024. No gene is listed for this step.
(2) 3-Phospho-D-glycerate <=> 3-Phospho-D-glyceroyl phosphate. ATP + 3-Phospho-D-glycerate <=> ADP + 3-Phospho-D-glyceroyl phosphate (R01512, EC 2.7.2.3). Catalysed by phosphoglycerate kinase: MKLM6_0798.
(3) 3-Phospho-D-glyceroyl phosphate <=> D-Glyceraldehyde 3-phosphate. D-Glyceraldehyde 3-phosphate + Orthophosphate + NAD+ <=> 3-Phospho-D-glyceroyl phosphate + NADH + H+ (R01061, EC 1.2.1.12). Catalysed by glyceraldehyde 3-phosphate dehydrogenase (phosphorylating): MKLM6_1361, MKLM6_3600.
(4) D-Glyceraldehyde 3-phosphate <=> Glycerone phosphate (R01015, EC 5.3.1.1). Catalysed by triosephosphate isomerase (TIM): MKLM6_1025.
(5) D-Glyceraldehyde 3-phosphate + Glycerone phosphate <=> D-Fructose 1,6-bisphosphate. D-Fructose 1,6-bisphosphate <=> Glycerone phosphate + D-Glyceraldehyde 3-phosphate (R01068, EC 4.1.2.13). Catalysed by fructose-bisphosphate aldolase, class II: MKLM6_0541, MKLM6_3555.
(6) D-Fructose 1,6-bisphosphate <=> D-Fructose 6-phosphate. D-Fructose 1,6-bisphosphate + H2O <=> D-Fructose 6-phosphate + Orthophosphate (R00762, EC 3.1.3.11). Catalysed by fructose-1,6-bisphosphatase I: MKLM6_2204.
(7) D-Fructose 6-phosphate + D-Glyceraldehyde 3-phosphate <=> D-Erythrose 4-phosphate + D-Xylulose 5-phosphate. Reaction R01067 (MKLM6_0538, MKLM6_0591), as in step 8 of reaction sequence 1.
(8) D-Erythrose 4-phosphate + Glycerone phosphate <=> Sedoheptulose 1,7-bisphosphate. Sedoheptulose 1,7-bisphosphate <=> Glycerone phosphate + D-Erythrose 4-phosphate (R01829, EC 4.1.2.13). Catalysed by fructose-bisphosphate aldolase, class II: MKLM6_0541, MKLM6_3555.
(9) From the product of step 7: D-Erythrose 4-phosphate + D-Fructose 6-phosphate <=> Sedoheptulose 7-phosphate + D-Glyceraldehyde 3-phosphate. Reaction R08575 (MKLM6_0540), as in step 7 of reaction sequence 1.
(10) From the product of step 8: Sedoheptulose 1,7-bisphosphate <=> Sedoheptulose 7-phosphate. Reaction R01845. No gene is listed for this step.
(11) Sedoheptulose 7-phosphate + D-Glyceraldehyde 3-phosphate <=> D-Ribose 5-phosphate + D-Xylulose 5-phosphate. Reaction R01641 (MKLM6_0538, MKLM6_0591), as in step 6 of reaction sequence 1.
(12) D-Ribose 5-phosphate <=> D-Ribulose 5-phosphate. Reaction R01056 (MKLM6_0944), as in step 5 of reaction sequence 1.
(13) From the product of step 11: D-Xylulose 5-phosphate <=> D-Ribulose 5-phosphate. Reaction R01529 (MKLM6_2908), as in step 4 of reaction sequence 1.
(14) D-Ribulose 5-phosphate <=> D-Ribulose 1,5-bisphosphate. Reaction R01523. No gene is listed for this step.

Reaction sequence 10 (genes listed for only part of it)
(1) Glycine <=> L-Serine. 5,10-Methylenetetrahydrofolate + Glycine + H2O <=> Tetrahydrofolate + L-Serine (R00945, EC 2.1.2.1). Catalysed by glycine hydroxymethyltransferase: MKLM6_1848.
(2) L-Serine <=> Hydroxypyruvate. L-Serine + Glyoxylate <=> Hydroxypyruvate + Glycine (R00588, EC 2.6.1.45). Catalysed by alanine-glyoxylate transaminase / serine-glyoxylate transaminase / serine-pyruvate transaminase: MKLM6_1746.
(3) Hydroxypyruvate <=> D-Glycerate. Reaction R01388. No gene is listed for this step.
(4) D-Glycerate <=> 2-Phospho-D-glycerate. D-Glycerate + ATP <=> 2-Phospho-D-glycerate + ADP (R08572, EC 2.7.1.165). Catalysed by glycerate 2-kinase: MKLM6_1849.
(5) 2-Phospho-D-glycerate <=> Phosphoenolpyruvate. 2-Phospho-D-glycerate <=> Phosphoenolpyruvate + H2O (R00658, EC 4.2.1.11). Catalysed by enolase 1/2/3: MKLM6_0889.
(6) Phosphoenolpyruvate <=> Oxaloacetate. Reaction R00345 (MKLM6_2542), as in step 1 of reaction sequence 7.
(7) Oxaloacetate <=> (S)-Malate. Reaction R00342 (MKLM6_1851), as in step 2 of reaction sequence 7.
(8) (S)-Malate <=> L-Malyl-CoA. ATP + (S)-Malate + CoA <=> ADP + Orthophosphate + L-Malyl-CoA (R01256, EC 6.2.1.9). Catalysed by malate-CoA ligase subunit alpha: MKLM6_1754; malate-CoA ligase subunit beta: MKLM6_1753.
(9) L-Malyl-CoA <=> Glyoxylate. L-Malyl-CoA <=> Acetyl-CoA + Glyoxylate (R00473, EC 4.1.3.24). Catalysed by malyl-CoA/(S)-citramalyl-CoA lyase: MKLM6_1752.
(10) Glyoxylate <=> Glycine. Reaction R00588 (MKLM6_1746), as in step 2 of reaction sequence 10.

Reaction sequence 11
(1) Nitrate <=> Nitrite. Nitrite + Acceptor + H2O <=> Nitrate + Reduced acceptor (R00798, EC 1.7.99.-). Catalysed by assimilatory nitrate reductase catalytic subunit: MKLM6_2172.
(2) Nitrite <=> Ammonia. Ammonia + 3 NAD+ + 2 H2O <=> Nitrite + 3 NADH + 3 H+ (R00787, EC 1.7.1.15, 1.7.1.4). Catalysed by nitrite reductase (NADH) large subunit: MKLM6_2083; nitrite reductase (NADH) small subunit: MKLM6_2084; nitrite reductase [NAD(P)H] large subunit: MKLM6_2173. Alternatively: Ammonia + 3 NADP+ + 2 H2O <=> Nitrite + 3 NADPH + 3 H+ (R00789, EC 1.7.1.4). Catalysed by nitrite reductase [NAD(P)H] large subunit: MKLM6_2173.

Further reactions
Acetyl-CoA <=> Malonyl-CoA. ATP + Acetyl-CoA + HCO3- <=> ADP + Orthophosphate + Malonyl-CoA (R00742, EC 6.4.1.2). Catalysed by acetyl-CoA carboxylase, biotin carboxylase subunit: MKLM6_1376; acetyl-CoA carboxylase carboxyl transferase subunit alpha: MKLM6_0882; acetyl-CoA carboxylase carboxyl transferase subunit beta: MKLM6_2493; acetyl-CoA carboxylase biotin carboxyl carrier protein: MKLM6_1375.
Propanoyl-CoA <=> L-erythro-3-Methylmalyl-CoA. Propanoyl-CoA + Glyoxylate <=> L-erythro-3-Methylmalyl-CoA (R00934, EC 4.1.3.24). Catalysed by malyl-CoA/(S)-citramalyl-CoA lyase: MKLM6_1752.
(3S)-Citramalyl-CoA <=> Acetyl-CoA + Pyruvate (R00237, EC 4.1.3.25). Catalysed by malyl-CoA/(S)-citramalyl-CoA lyase: MKLM6_1752.
Oxaloacetate + Acetyl-CoA <=> Citrate. Citrate + CoA <=> Acetyl-CoA + H2O + Oxaloacetate (R00351, EC 2.3.3.1). Catalysed by citrate synthase: MKLM6_1981, MKLM6_3854.
Isocitrate <=> Oxalosuccinate. Isocitrate + NADP+ <=> Oxalosuccinate + NADPH + H+ (R01899, EC 1.1.1.42). Catalysed by isocitrate dehydrogenase: MKLM6_4066.
Oxalosuccinate <=> 2-Oxoglutarate. Oxalosuccinate <=> 2-Oxoglutarate + CO2 (R00268, EC 1.1.1.42). Catalysed by isocitrate dehydrogenase: MKLM6_4066.
2-Oxoglutarate <=> L-Glutamate. L-Glutamate + NADP+ + H2O <=> 2-Oxoglutarate + Ammonia + NADPH + H+ (R00248, EC 1.4.1.13). Catalysed by glutamate synthase (NADPH) large chain: MKLM6_2611.
5-Oxopentanoate <=> Glutarate. 5-Oxopentanoate + NAD+ + H2O <=> Glutarate + NADH + H+ (R02401, EC 1.2.1.20). Catalysed by succinate-semialdehyde dehydrogenase / glutarate-semialdehyde dehydrogenase: MKLM6_3578.
trans-Cinnamate <=> cis-3-(3-Carboxyethenyl)-3,5-cyclohexadiene-1,2-diol. trans-Cinnamate + Oxygen + NADH + H+ <=> cis-3-(3-Carboxyethenyl)-3,5-cyclohexadiene-1,2-diol + NAD+ (R06783, EC 1.14.12.19). Catalysed by 3-phenylpropionate/trans-cinnamate dioxygenase ferredoxin component: MKLM6_2547.
CO2 <=> Formylmethanofuran. Formylmethanofuran + 2 Oxidized ferredoxin + H2O <=> Methanofuran + 2 Reduced ferredoxin + CO2 + 2 H+ (R03015, EC 1.2.7.12). Catalysed by formylmethanofuran dehydrogenase subunit A: MKLM6_0658; formylmethanofuran dehydrogenase subunit B: MKLM6_0659; formylmethanofuran dehydrogenase subunit C: MKLM6_0652.
Formylmethanofuran <=> 5-Formyl-5,6,7,8-tetrahydromethanopterin. Formylmethanofuran + 5,6,7,8-Tetrahydromethanopterin <=> Methanofuran + 5-Formyl-5,6,7,8-tetrahydromethanopterin (R03390, EC 2.3.1.101). Catalysed by formylmethanofuran--tetrahydromethanopterin N-formyltransferase: MKLM6_0653.
5-Formyl-5,6,7,8-tetrahydromethanopterin <=> 5,10-Methenyltetrahydromethanopterin. 5,10-Methenyltetrahydromethanopterin + H2O <=> 5-Formyl-5,6,7,8-tetrahydromethanopterin + H+ (R03464, EC 3.5.4.27). Catalysed by methenyltetrahydromethanopterin cyclohydrolase: MKLM6_1778.
Acetate <=> Acetyl-CoA. ATP + Acetate + CoA <=> AMP + Diphosphate + Acetyl-CoA (R00235, EC 6.2.1.1). Catalysed by acetyl-CoA synthetase: MKLM6_2189.
Formate + Tetrahydrofolate <=> 10-Formyltetrahydrofolate. Tetrahydrofolate + Formate + ATP <=> ADP + Orthophosphate + 10-Formyltetrahydrofolate (R00943, EC 6.3.4.3). Catalysed by formate--tetrahydrofolate ligase: MKLM6_0264, MKLM6_2042.
5,10-Methenyltetrahydrofolate <=> 5,10-Methylenetetrahydrofolate. 5,10-Methylenetetrahydrofolate + NADP+ <=> 5,10-Methenyltetrahydrofolate + NADPH (R01220, EC 1.5.1.5). Catalysed by methylenetetrahydrofolate/methylenetetrahydromethanopterin dehydrogenase (NADP+): MKLM6_1850.
(2R)-3-Sulfolactate <=> 3-Sulfopyruvate. (2R)-3-Sulfolactate + NAD+ <=> 3-Sulfopyruvate + NADH + H+ (R07136, EC 1.1.1.37). Catalysed by malate dehydrogenase: MKLM6_1851.
L-Aspartate <=> 4-Phospho-L-aspartate. ATP + L-Aspartate <=> ADP + 4-Phospho-L-aspartate (R00480, EC 2.7.2.4). Catalysed by aspartate kinase: MKLM6_1445.
4-Phospho-L-aspartate <=> L-Aspartate 4-semialdehyde. L-Aspartate 4-semialdehyde + Orthophosphate + NADP+ <=> 4-Phospho-L-aspartate + NADPH + H+ (R02291, EC 1.2.1.11). Catalysed by aspartate-semialdehyde dehydrogenase: MKLM6_0741.
Trimethylamine <=> 2-(Methylthio)ethanesulfonate. Trimethylamine + Coenzyme M <=> 2-(Methylthio)ethanesulfonate + Dimethylamine (R09124, EC 2.1.1.247, 2.1.1.250). Catalysed by trimethylamine corrinoid protein: MKLM6_3727.
Ammonia <=> Hydroxylamine. Ammonia + Oxygen + Ubiquinol <=> Hydroxylamine + H2O + Ubiquinone (R00148, EC 1.14.99.39). Catalysed by methane/ammonia monooxygenase subunit B: MKLM6_3759, MKLM6_3996; methane/ammonia monooxygenase subunit C: MKLM6_3760, MKLM6_3998.
Thiosulfate <=> Sulfate. Thiosulfate + 5 H2O + 8 Ferricytochrome c <=> 2 Sulfate + 8 Ferrocytochrome c + 10 H+ (R10151). Catalysed by sulfur-oxidizing protein SoxY: MKLM6_2457, MKLM6_3233; sulfur-oxidizing protein SoxZ: MKLM6_2458.
Hydrogen sulfide <=> Sulfur. Hydrogen sulfide + 2 Ferricytochrome c <=> Sulfur + 2 Ferrocytochrome c + 2 H+ (R09499, EC 1.8.2.3). Catalysed by sulfide dehydrogenase [flavocytochrome c] flavoprotein chain: MKLM6_3092; cytochrome subunit of sulfide dehydrogenase: MKLM6_3093.
(Z)-But-2-ene-1,2,3-tricarboxylate <=> (2S,3R)-3-Hydroxybutane-1,2,3-tricarboxylate. (2S,3R)-3-Hydroxybutane-1,2,3-tricarboxylate <=> (Z)-But-2-ene-1,2,3-tricarboxylate + H2O (R04425, EC 4.2.1.99). Catalysed by aconitate hydratase 2 / 2-methylisocitrate dehydratase: MKLM6_2354.
Nitric oxide <=> Nitrous oxide. 2 Nitric oxide + 2 Ferrocytochrome c + 2 H+ <=> Nitrous oxide + 2 Ferricytochrome c + H2O (R00294, EC 1.7.2.5). Catalysed by nitric oxide reductase subunit B: MKLM6_2584, MKLM6_2808.

The pathway described above: Microbial metabolism in diverse environments - Methylomonas koyamae
KEGG pathway mko01120
Class: Pathway map
